Folate metabolism in Helicobacter pylori HP260Bi
Subsystem of AGORA2 Helicobacter pylori HP260Bi, a genome-scale metabolic model of Helicobacter pylori HP260Bi, version 2.01. It holds 25 reactions and 20 genes.
Reactions are grouped by the subsystem they have in other AGORA2 strains.

- chorismate + L-glutamine → 4-amino-4-deoxychorismate + L-glutamate in the cytoplasm. 4-amino-4-deoxychorismate synthase (EC 2.6.1.85), encoded by 1159080.3.1598_21.peg or 1159080.3.634_22.peg.
- 4-amino-4-deoxychorismate → 4-Aminobenzoate + H+ + Pyruvate in the cytoplasm. 4-aminobenzoate synthase (EC 4.1.3.38), encoded by 1159080.3.634_22.peg.
- 2-Amino-4-hydroxy-6-hydroxymethyl-7,8-dihydropteridine + 4-Aminobenzoate → Dihydropteroate + H2O in the cytoplasm. dihydropteroate synthase (EC 2.5.1.15), encoded by HMPREF1452_RS03525 or WP_001953924.1 or WP_001953745.1.
- ATP + Dihydropteroate + L-glutamate → ADP + 7,8-Dihydrofolate + H+ + phosphate in the cytoplasm. dihydrofolate synthase (EC 6.3.2.12), encoded by 1159080.3.1140_11_19.peg.
- 7,8-Dihydrofolate + NADP+ ⇌ Folate + NADPH in the cytoplasm. dihydrofolate reductase (EC 1.5.1.3), encoded by HMPREF1452_RS03525.
- 7,8-Dihydrofolate + H+ + NADPH ⇌ NADP+ + 5,6,7,8-Tetrahydrofolate in the cytoplasm. Dihydrofolate Reductase (EC 1.5.1.3), encoded by 1159080.3.1087_13.peg.
- 5-formyltetrahydrofolate(2-) + L-glutamate ⇌ H+ + N-Formyl-L-glutamate + 5,6,7,8-Tetrahydrofolate in the cytoplasm. 5-Formyltetrahydrofolate:L-glutamate N-formiminotransferase, encoded by WP_001952945.1 or HMPREF1452_RS05525.
- ATP + L-glutamate + 5,6,7,8-Tetrahydrofolate → ADP + H+ + phosphate + Tetrahydrofolyl-[Glu](2) in the cytoplasm. TetrahydrofolateL-glutamate gamma-ligase (ADP-forming) (EC 6.3.2.17), encoded by 1159080.3.1140_11_19.peg.
- 5-Formiminotetrahydrofolate + L-glutamate ⇌ N-Formimidoyl-L-glutamate + H+ + 5,6,7,8-Tetrahydrofolate in the cytoplasm. Glutamate formiminotransferase (EC 2.1.2.5) @ Glutamate formyltransferase, encoded by HMPREF1452_RS05525 or WP_001952945.1.
- 2-Amino-4-hydroxy-6-hydroxymethyl-7,8-dihydropteridine diphosphate + 4-Aminobenzoate → Dihydropteroate + Diphosphate in the cytoplasm. dihydropteroate synthase (EC 2.5.1.15), encoded by 1159080.3.1087_13.peg.
- 10-Formyltetrahydrofolate + ATP + 4 L-glutamate → 10-formyltetrahydrofolate-[Glu](5) + ADP + 3 H2O + H+ + phosphate in the cytoplasm. Folylpolyglutamate Synthetase (10Fthf) (EC 6.3.2.17), encoded by HMPREF1452_RS04180 and HMPREF1452_RS04180.
- meso-2,6-Diaminoheptanedioate + H2O + NADP+ ⇌ H+ + L-2-Amino-6-oxopimelate + NADPH + Ammonium in the cytoplasm. Meso-diaminopimelate D-dehydrogenase (EC 1.4.1.16), encoded by 1159080.3.631.peg.
- 7,8-dihydroneopterin 3-triphosphate(4-) + H2O → Dihydroneopterin monophosphate + H+ + Diphosphate in the cytoplasm. Dihydroneopterin triphosphate pyrophosphatase (EC 3.6.1.-), no gene assigned.
- Dihydroneopterin monophosphate + H2O → Dihydroneopterin + phosphate in the cytoplasm. Dihydroneopterin monophosphate dephosphorylase (EC 3.6.1.-), no gene assigned.
- Dihydroneopterin → 2-Amino-4-hydroxy-6-hydroxymethyl-7,8-dihydropteridine + glycolaldehyde in the cytoplasm. dihydroneopterin aldolase (EC 4.1.2.25), encoded by 1159080.3.1486_7.peg or 1159080.3.224_7.peg.
- 2-Amino-4-hydroxy-6-hydroxymethyl-7,8-dihydropteridine + ATP → 2-Amino-4-hydroxy-6-hydroxymethyl-7,8-dihydropteridine diphosphate + AMP + H+ in the cytoplasm. 2-amino-4-hydroxy-6-hydroxymethyldihydropteridine diphosphokinase (EC 2.7.6.3), encoded by 1159080.3.521.peg.
- 5-formyltetrahydrofolate(2-) + ATP → ADP + 5,10-Methenyltetrahydrofolate + phosphate in the cytoplasm. 5-Formethyltetrahydrofolate Cyclo-Ligase (EC 6.3.3.2), encoded by WP_000816544.1 or HMPREF1452_RS08295.
- H2O + 5,10-Methenyltetrahydrofolate ⇌ 10-Formyltetrahydrofolate + H+ in the cytoplasm. Methenyltetrahydrofolate Cyclohydrolase (EC 3.5.4.9), encoded by HMPREF1452_RS05240 and HMPREF1452_RS05240.
- 10-Formyltetrahydrofolate + H2O → Formate + H+ + 5,6,7,8-Tetrahydrofolate in the cytoplasm. formyltetrahydrofolate deformylase (EC 3.5.1.10), encoded by WP_025448153.1 or HMPREF1452_RS10390.
- 5,10-Methylenetetrahydrofolate + NADP+ ⇌ 5,10-Methenyltetrahydrofolate + NADPH in the cytoplasm. Methylenetetrahydrofolate Dehydrogenase (NADP) (EC 1.5.1.5), encoded by HMPREF1452_RS05240 and HMPREF1452_RS05240.
- GTP + H2O → Formamidopyrimidine nucleoside triphosphate in the cytoplasm. GTP 7, 8-8, 9-Dihydrolase (EC 3.5.4.16), encoded by HMPREF1452_RS08450.
- Formamidopyrimidine nucleoside triphosphate + H2O → 2,5-Diaminopyrimidine nucleoside triphosphate + Formate + H+ in the cytoplasm. Formamidopyrimidine Nucleoside Triphosphate 7, 8-8, 9-Dihydrolase (EC 3.5.4.16), encoded by HMPREF1452_RS08450.
- 2,5-Diaminopyrimidine nucleoside triphosphate → 2,5-Diamino-6-(5-triphosphoryl-3,4-trihydroxy-2-oxopentyl)- amino-4-oxopyrimidine in the cytoplasm. GTP 7, 8-8, 9-Dihydrolase (EC 3.5.4.16), encoded by HMPREF1452_RS08450.
- 7,8-dihydroneopterin 3-triphosphate(4-) + H2O → 2,5-Diamino-6-(5-triphosphoryl-3,4-trihydroxy-2-oxopentyl)- amino-4-oxopyrimidine in the cytoplasm. 2-Amino-4-Hydroxy-6- (Erythro-1, 2, 3-Trihydroxypropyl) Dihydropteridine Triphosphate 7, 8-8, 9-Dihydrolase (EC 3.5.4.16), encoded by HMPREF1452_RS08450.
- 5-Methyltetrahydrofolate + NAD+ ⇌ 2 H+ + 5,10-Methylenetetrahydrofolate + NADH in the cytoplasm. 5-Methyltetrahydrofolate:NAD+ Oxidoreductase / Ec:1.5.1.20, no gene assigned.

Genes: WP_001952945.1, HMPREF1452_RS05525, 1159080.3.634_22.peg, 1159080.3.1598_21.peg, 1159080.3.631.peg, HMPREF1452_RS03525, 1159080.3.1087_13.peg, 1159080.3.1140_11_19.peg, 1159080.3.1486_7.peg, 1159080.3.224_7.peg, WP_001953924.1, WP_001953745.1, HMPREF1452_RS04180, WP_000816544.1, HMPREF1452_RS08295, WP_025448153.1, HMPREF1452_RS10390, 1159080.3.521.peg, HMPREF1452_RS05240, HMPREF1452_RS08450